Tyrosine, Tryptophan, and Phenylalanine Metabolism in an organism or community that the file does not name
Subsystem of MacDonald2011_GeneticMetabolicDeterminants_BuchnereAphidicola (Fxe/biomodels), a genome-scale metabolic model of an organism or community that the file does not name. It holds 13 reactions.
The model file names no subsystems; reactions are grouped by the subsystem or pathway that their identifiers have in BiGG, VMH, KEGG or MetaCyc, so a group may be only a fragment of its pathway.

reaction | equation | compartment | EC | gene rule | PMID
3-deoxy-D-arabino-heptulosonate 7-phosphate synthetase | e4p + h2o + pep → 2dda7p + pi | _c_ | 2.5.1.54 | - | -
3-dehydroquinate synthase | 2dda7p → 3dhq + pi | _c_ | 4.2.3.4 | - | -
shikimate dehydrogenase | 3dhsk + h + nadph ⇌ nadp + skm | _c_ | 1.1.1.25, 1.1.1.282 | - | -
shikimate kinase | atp + skm → adp + h + skm5p | _c_ | 2.7.1.71 | - | -
3-phosphoshikimate 1-carboxyvinyltransferase | pep + skm5p ⇌ 3psme + pi | _c_ | 2.5.1.19 | - | -
chorismate synthase | 3psme → chor + pi | _c_ | 4.2.3.5 | - | -
chorismate mutase | chor → pphn | _c_ | 5.4.99.5 | - | -
prephenate dehydratase | h + pphn → co2 + h2o + phpyr | _c_ | 4.2.1.51, 4.2.1.91 | - | -
anthranilate synthase | chor + gln-L → anth + glu-L + h + pyr | _c_ | 4.1.3.27 | - | -
anthranilate phosphoribosyltransferase | anth + prpp → ppi + pran | _c_ | 2.4.2.18 | - | -
phosphoribosylanthranilate isomerase (irreversible) | pran → 2cpr5p | _c_ | 5.3.1.24 | - | -
indole-3-glycerol-phosphate synthase | 2cpr5p + h → 3ig3p + co2 + h2o | _c_ | 4.1.1.48 | - | -
tryptophan synthase (indoleglycerol phosphate) | 3ig3p + ser-L → g3p + h2o + trp-L | _c_ | 4.2.1.20 | - | -